One subsystem of SRR9274647.asm1 (Gibbons-Lab/2021_microbiome_course_data), a genome-scale metabolic model of an organism or community that the file does not name: 202 reactions and 103 genes (part 2 of 2).
The model file names no subsystems; reactions are grouped by the subsystem or pathway that their identifiers have in BiGG, VMH, KEGG or MetaCyc, so a group may be only a fragment of its pathway.

102. Phosphatidate transport via ABC system (n-C12:0, periplasm)
   ATP [cytosol] + H2O [cytosol] + 1,2-didodecanoyl-sn-glycerol 3-phosphate [cytosol] -> ADP [cytosol] + H+ [cytosol] + 1,2-didodecanoyl-sn-glycerol 3-phosphate [periplasm] + Phosphate [cytosol]
   Genes: k141_8_46

103. Phosphatidate transport via ABC system (n-C14:0, periplasm)
   ATP [cytosol] + H2O [cytosol] + 1,2-ditetradecanoyl-sn-glycerol 3-phosphate [cytosol] -> ADP [cytosol] + H+ [cytosol] + 1,2-ditetradecanoyl-sn-glycerol 3-phosphate [periplasm] + Phosphate [cytosol]
   Genes: k141_8_46

104. Phosphatidate transport via ABC system (n-C14:1, periplasm)
   ATP [cytosol] + H2O [cytosol] + 1,2-ditetradec-7-enoyl-sn-glycerol 3-phosphate [cytosol] -> ADP [cytosol] + H+ [cytosol] + 1,2-ditetradec-7-enoyl-sn-glycerol 3-phosphate [periplasm] + Phosphate [cytosol]
   Genes: k141_8_46

105. Phosphatidate transport via ABC system (n-C16:0, periplasm)
   ATP [cytosol] + H2O [cytosol] + 1,2-dihexadecanoyl-sn-glycerol 3-phosphate [cytosol] -> ADP [cytosol] + H+ [cytosol] + 1,2-dihexadecanoyl-sn-glycerol 3-phosphate [periplasm] + Phosphate [cytosol]
   Genes: k141_8_46

106. Phosphatidate transport via ABC system (n-C16:1, periplasm)
   ATP [cytosol] + H2O [cytosol] + 1,2-dihexadec-9-enoyl-sn-glycerol 3-phosphate [cytosol] -> ADP [cytosol] + H+ [cytosol] + 1,2-dihexadec-9-enoyl-sn-glycerol 3-phosphate [periplasm] + Phosphate [cytosol]
   Genes: k141_8_46

107. Phosphatidate transport via ABC system (n-C18:0, periplasm)
   ATP [cytosol] + H2O [cytosol] + 1,2-dioctadecanoyl-sn-glycerol 3-phosphate [cytosol] -> ADP [cytosol] + H+ [cytosol] + 1,2-dioctadecanoyl-sn-glycerol 3-phosphate [periplasm] + Phosphate [cytosol]
   Genes: k141_8_46

108. Phosphatidate transport via ABC system (n-C18:1, periplasm)
   ATP [cytosol] + H2O [cytosol] + 1,2-dioctadec-11-enoyl-sn-glycerol 3-phosphate [cytosol] -> ADP [cytosol] + H+ [cytosol] + 1,2-dioctadec-11-enoyl-sn-glycerol 3-phosphate [periplasm] + Phosphate [cytosol]
   Genes: k141_8_46

109. Phenylacetic acid transport via sodium symport MSF
   Sodium [periplasm] + Phenylacetic acid [periplasm] <-> Sodium [cytosol] + Phenylacetic acid [cytosol]

110. Phosphatidylethanolamine transport via ABC system (n-C12:0, periplasm)
   ATP [cytosol] + H2O [cytosol] + Phosphatidylethanolamine (didodecanoyl, n-C12:0) [cytosol] -> ADP [cytosol] + H+ [cytosol] + Phosphatidylethanolamine (didodecanoyl, n-C12:0) [periplasm] + Phosphate [cytosol]
   Genes: k141_8_46

111. Phosphatidylethanolamine transport via ABC system (n-C14:0, periplasm)
   ATP [cytosol] + H2O [cytosol] + Phosphatidylethanolamine (ditetradecanoyl, n-C14:0) [cytosol] -> ADP [cytosol] + H+ [cytosol] + Phosphatidylethanolamine (ditetradecanoyl, n-C14:0) [periplasm] + Phosphate [cytosol]
   Genes: k141_8_46

112. Phosphatidylethanolamine transport via ABC system (n-C14:1, periplasm)
   ATP [cytosol] + H2O [cytosol] + Phosphatidylethanolamine (ditetradec-7-enoyl, n-C14:1) [cytosol] -> ADP [cytosol] + H+ [cytosol] + Phosphatidylethanolamine (ditetradec-7-enoyl, n-C14:1) [periplasm] + Phosphate [cytosol]
   Genes: k141_8_46

113. Phosphatidylethanolamine transport via ABC system (n-C16:0, periplasm)
   ATP [cytosol] + H2O [cytosol] + Phosphatidylethanolamine (dihexadecanoyl, n-C16:0) [cytosol] -> ADP [cytosol] + H+ [cytosol] + Phosphatidylethanolamine (dihexadecanoyl, n-C16:0) [periplasm] + Phosphate [cytosol]
   Genes: k141_8_46

114. Phosphatidylethanolamine transport via ABC system (n-C16:1, periplasm)
   ATP [cytosol] + H2O [cytosol] + Phosphatidylethanolamine (dihexadec-9enoyl, n-C16:1) [cytosol] -> ADP [cytosol] + H+ [cytosol] + Phosphatidylethanolamine (dihexadec-9enoyl, n-C16:1) [periplasm] + Phosphate [cytosol]
   Genes: k141_8_46

115. Phosphatidylethanolamine transport via ABC system (n-C18:0, periplasm)
   ATP [cytosol] + H2O [cytosol] + Phosphatidylethanolamine (dioctadecanoyl, n-C18:0) [cytosol] -> ADP [cytosol] + H+ [cytosol] + Phosphatidylethanolamine (dioctadecanoyl, n-C18:0) [periplasm] + Phosphate [cytosol]
   Genes: k141_8_46

116. Phosphatidylethanolamine transport via ABC system (n-C18:1, periplasm)
   ATP [cytosol] + H2O [cytosol] + Phosphatidylethanolamine (dioctadec-11-enoyl, n-C18:1) [cytosol] -> ADP [cytosol] + H+ [cytosol] + Phosphatidylethanolamine (dioctadec-11-enoyl, n-C18:1) [periplasm] + Phosphate [cytosol]
   Genes: k141_8_46

117. Phosphatidylglycerol transport via ABC system (n-C12:0, periplasm)
   ATP [cytosol] + H2O [cytosol] + Phosphatidylglycerol (didodecanoyl, n-C12:0) [cytosol] -> ADP [cytosol] + H+ [cytosol] + Phosphatidylglycerol (didodecanoyl, n-C12:0) [periplasm] + Phosphate [cytosol]
   Genes: k141_8_46

118. Phosphatidylglycerol transport via ABC system (n-C14:0, periplasm)
   ATP [cytosol] + H2O [cytosol] + Phosphatidylglycerol (ditetradecanoyl, n-C14:0) [cytosol] -> ADP [cytosol] + H+ [cytosol] + Phosphatidylglycerol (ditetradecanoyl, n-C14:0) [periplasm] + Phosphate [cytosol]
   Genes: k141_8_46

119. Phosphatidylglycerol transport via ABC system (n-C14:1, periplasm)
   ATP [cytosol] + H2O [cytosol] + Phosphatidylglycerol (ditetradec-7-enoyl, n-C14:1) [cytosol] -> ADP [cytosol] + H+ [cytosol] + Phosphatidylglycerol (ditetradec-7-enoyl, n-C14:1) [periplasm] + Phosphate [cytosol]
   Genes: k141_8_46

120. Phosphatidylglycerol transport via ABC system (n-C16:0, periplasm)
   ATP [cytosol] + H2O [cytosol] + Phosphatidylglycerol (dihexadecanoyl, n-C16:0) [cytosol] -> ADP [cytosol] + H+ [cytosol] + Phosphatidylglycerol (dihexadecanoyl, n-C16:0) [periplasm] + Phosphate [cytosol]
   Genes: k141_8_46

121. Phosphatidylglycerol transport via ABC system (n-C16:1, periplasm)
   ATP [cytosol] + H2O [cytosol] + Phosphatidylglycerol (dihexadec-9-enoyl, n-C16:1) [cytosol] -> ADP [cytosol] + H+ [cytosol] + Phosphatidylglycerol (dihexadec-9-enoyl, n-C16:1) [periplasm] + Phosphate [cytosol]
   Genes: k141_8_46

122. Phosphatidylglycerol transport via ABC system (n-C18:0, periplasm)
   ATP [cytosol] + H2O [cytosol] + Phosphatidylglycerol (dioctadecanoyl, n-C18:0) [cytosol] -> ADP [cytosol] + H+ [cytosol] + Phosphatidylglycerol (dioctadecanoyl, n-C18:0) [periplasm] + Phosphate [cytosol]
   Genes: k141_8_46

123. Phosphatidylglycerol transport via ABC system (n-C18:1, periplasm)
   ATP [cytosol] + H2O [cytosol] + Phosphatidylglycerol (dioctadec-11-enoyl, n-C18:1) [cytosol] -> ADP [cytosol] + H+ [cytosol] + Phosphatidylglycerol (dioctadec-11-enoyl, n-C18:1) [periplasm] + Phosphate [cytosol]
   Genes: k141_8_46

124. Phosphatidylglycerophosphate transport via ABC system (n-C12:0, periplasm)
   ATP [cytosol] + H2O [cytosol] + Phosphatidylglycerophosphate (didodecanoyl, n-C12:0) [cytosol] -> ADP [cytosol] + H+ [cytosol] + Phosphatidylglycerophosphate (didodecanoyl, n-C12:0) [periplasm] + Phosphate [cytosol]
   Genes: k141_8_46

125. Phosphatidylglycerophosphate transport via ABC system (n-C14:0, periplasm)
   ATP [cytosol] + H2O [cytosol] + Phosphatidylglycerophosphate (ditetradecanoyl, n-C14:0) [cytosol] -> ADP [cytosol] + H+ [cytosol] + Phosphatidylglycerophosphate (ditetradecanoyl, n-C14:0) [periplasm] + Phosphate [cytosol]
   Genes: k141_8_46

126. Phosphatidylglycerophosphate transport via ABC system (n-C14:1, periplasm)
   ATP [cytosol] + H2O [cytosol] + Phosphatidylglycerophosphate (ditetradec-7-enoyl, n-C14:1) [cytosol] -> ADP [cytosol] + H+ [cytosol] + Phosphatidylglycerophosphate (ditetradec-7-enoyl, n-C14:1) [periplasm] + Phosphate [cytosol]
   Genes: k141_8_46

127. Phosphatidylglycerophosphate transport via ABC system (n-C16:0, periplasm)
   ATP [cytosol] + H2O [cytosol] + Phosphatidylglycerophosphate (dihexadecanoyl, n-C16:0) [cytosol] -> ADP [cytosol] + H+ [cytosol] + Phosphatidylglycerophosphate (dihexadecanoyl, n-C16:0) [periplasm] + Phosphate [cytosol]
   Genes: k141_8_46

128. Phosphatidylglycerophosphate transport via ABC system (n-C16:1, periplasm)
   ATP [cytosol] + H2O [cytosol] + Phosphatidylglycerophosphate (dihexadec-9-enoyl, n-C16:1) [cytosol] -> ADP [cytosol] + H+ [cytosol] + Phosphatidylglycerophosphate (dihexadec-9-enoyl, n-C16:1) [periplasm] + Phosphate [cytosol]
   Genes: k141_8_46

129. Phosphatidylglycerophosphate transport via ABC system (n-C18:0, periplasm)
   ATP [cytosol] + H2O [cytosol] + Phosphatidylglycerophosphate (dioctadecanoyl, n-C18:0) [cytosol] -> ADP [cytosol] + H+ [cytosol] + Phosphatidylglycerophosphate (dioctadecanoyl, n-C18:0) [periplasm] + Phosphate [cytosol]
   Genes: k141_8_46

130. Phosphatidylglycerophosphate transport via ABC system (n-C18:1, periplasm)
   ATP [cytosol] + H2O [cytosol] + Phosphatidylglycerophosphate (dioctadec-11-enoyl, n-C18:1) [cytosol] -> ADP [cytosol] + H+ [cytosol] + Phosphatidylglycerophosphate (dioctadec-11-enoyl, n-C18:1) [periplasm] + Phosphate [cytosol]
   Genes: k141_8_46

131. Na+/Propionate symporter (periplasm)
   Sodium [periplasm] + Propionate (n-C3:0) [periplasm] -> Sodium [cytosol] + Propionate (n-C3:0) [cytosol]
   Genes: k141_5_130

132. L-proline transport via ABC system (periplasm)
   ATP [cytosol] + H2O [cytosol] + L-Proline [periplasm] -> ADP [cytosol] + H+ [cytosol] + Phosphate [cytosol] + L-Proline [cytosol]
   Genes: k141_28_166 or k141_8_7 or (k141_28_172 and k141_28_94 and k141_28_96) or (k141_28_248 and k141_5_85 and k141_5_86 and k141_5_87 and k141_5_88)

133. L-proline reversible transport via proton symport (periplasm)
   H+ [periplasm] + L-Proline [periplasm] -> H+ [cytosol] + L-Proline [cytosol]
   Genes: k141_5_73

134. Na+/Proline-L symporter (periplasm)
   Sodium [periplasm] + L-Proline [periplasm] -> Sodium [cytosol] + L-Proline [cytosol]
   Genes: k141_5_130

135. Putrescine transport via ABC system (periplasm), EC 3.6.3.31
   ATP [cytosol] + H2O [cytosol] + Putrescine [periplasm] -> ADP [cytosol] + H+ [cytosol] + Phosphate [cytosol] + Putrescine [cytosol]
   Genes: k141_17_101 or k141_19_213 or k141_20_104 or k141_20_17 or k141_22_25 or k141_24_64 or k141_28_193 or k141_28_223

136. Putrescine transport in via proton symport
   H+ [periplasm] + Putrescine [periplasm] -> H+ [cytosol] + Putrescine [cytosol]
   Genes: k141_28_183

137. Quinate transport (periplasm)
   Quinate [periplasm] <-> Quinate [cytosol]

138. Quinateproton symport transport
   H+ [periplasm] + Quinate [periplasm] -> H+ [cytosol] + Quinate [cytosol]
   Genes: k141_5_77

139. R 3 Hydroxy acid transport diffusion C101   periplasm
   3 Hydroxy 4Z decenic acid [periplasm] <-> 3 Hydroxy 4Z decenic acid [cytosol]

140. R 3 Hydroxy acid transport diffusion C140   periplasm
   3 Hydroxytetradecanoic acid [periplasm] <-> 3 Hydroxytetradecanoic acid [cytosol]

141. R 3 Hydroxy acid transport diffusion C80   periplasm
   3 hydroxyoctanoic acid [periplasm] <-> 3 hydroxyoctanoic acid [cytosol]

142. D-ribose transport via ABC system (periplasm), EC 3.6.3.17
   ATP [cytosol] + H2O [cytosol] + D-Ribose [periplasm] -> ADP [cytosol] + H+ [cytosol] + Phosphate [cytosol] + D-Ribose [cytosol]
   Genes: k141_28_83 or (k141_24_77 and k141_28_82) or (k141_28_81 and k141_28_83) or (k141_28_81 and k141_28_82 and k141_28_84) or (k141_28_81 and k141_28_83 and k141_28_84) or (k141_28_82 and k141_28_83 and k141_28_84) or (k141_28_81 and k141_28_82 and k141_28_83 and k141_28_84)

143. Salmochelin S4 transport via ABC system periplasm
   ATP [cytosol] + H2O [cytosol] + Salmochelin-S4 [cytosol] -> ADP [cytosol] + H+ [cytosol] + Phosphate [cytosol] + Salmochelin-S4 [periplasm]
   Genes: k141_8_45

144. L-serine via sodium symport (periplasm)
   Sodium [periplasm] + L-Serine [periplasm] -> Sodium [cytosol] + L-Serine [cytosol]
   Genes: k141_28_204

145. Shikimate transport in via proton symport (periplasm)
   H+ [periplasm] + Shikimate [periplasm] -> H+ [cytosol] + Shikimate [cytosol]
   Genes: k141_5_77

146. Sulfite transport via ABC system (periplasm)
   ATP [cytosol] + H2O [cytosol] + Sulfite [periplasm] -> ADP [cytosol] + H+ [cytosol] + Phosphate [cytosol] + Sulfite [cytosol]
   Genes: k141_28_63 or (k141_19_213 and k141_8_14)

147. Sucrose transport via PEP:Pyr  (periplasm)
   Phosphoenolpyruvate [cytosol] + Sucrose [periplasm] -> Pyruvate [cytosol] + Sucrose 6-phosphate [cytosol]
   Genes: k141_12_16

148. L-threonine transport via ABC system (periplasm)
   ATP [cytosol] + H2O [cytosol] + L-Threonine [periplasm] -> ADP [cytosol] + H+ [cytosol] + Phosphate [cytosol] + L-Threonine [cytosol]
   Genes: k141_28_244 and k141_28_245 and k141_28_246 and k141_28_247

149. L-threonine  via sodium symport (periplasm)
   Sodium [periplasm] + L-Threonine [periplasm] -> Sodium [cytosol] + L-Threonine [cytosol]
   Genes: k141_28_204

150. Trinitrotoluene transport via diffusion  periplasm to cytosol  irreversible
   2 4 6 Trinitrotoluene [periplasm] -> 2 4 6 Trinitrotoluene [cytosol]

151. Trehalose transport via PEP:Pyr PTS (periplasm), EC 2.7.1.69
   Phosphoenolpyruvate [cytosol] + Trehalose [periplasm] -> Pyruvate [cytosol] + Alpha,alpha'-Trehalose 6-phosphate [cytosol]
   Genes: k141_12_16 or k141_12_211

152. UHBZ1t LPAREN pp RPAREN
   4-Hydroxybenzoate [periplasm] + H+ [periplasm] -> 4-Hydroxybenzoate [cytosol] + H+ [cytosol]
   Genes: k141_19_161

153. Uric acid transporter
   H+ [periplasm] + Urate [periplasm] -> H+ [cytosol] + Urate [cytosol]
   Genes: k141_20_99

154. Uracil transport in via proton symport (periplasm)
   H+ [periplasm] + Uracil [periplasm] -> H+ [cytosol] + Uracil [cytosol]
   Genes: k141_20_99 or k141_28_35

155. Urea transport via facilitate diffusion (periplasm)
   Urea [periplasm] <-> Urea [cytosol]
   Genes: k141_17_85

156. L-valine transport via ABC system (periplasm)
   ATP [cytosol] + H2O [cytosol] + L-Valine [periplasm] -> ADP [cytosol] + H+ [cytosol] + Phosphate [cytosol] + L-Valine [cytosol]
   Genes: (k141_28_172 and k141_28_94 and k141_28_96) or (k141_28_244 and k141_28_245 and k141_28_246 and k141_28_247)

157. Xanthine transport in via proton symport (periplasm)
   H+ [periplasm] + Xanthine [periplasm] -> H+ [cytosol] + Xanthine [cytosol]
   Genes: k141_20_99 or k141_28_35

158. D-xylose transport via ABC system (periplasm)
   ATP [cytosol] + H2O [cytosol] + D-Xylose [periplasm] -> ADP [cytosol] + H+ [cytosol] + Phosphate [cytosol] + D-Xylose [cytosol]
   Genes: k141_28_82 or (k141_24_77 and k141_28_82)

159. D-xylose transport in via proton symport (periplasm)
   H+ [periplasm] + D-Xylose [periplasm] -> H+ [cytosol] + D-Xylose [cytosol]
   Genes: k141_29_3 or k141_8_43

160. Autoinducer-2 ABC transporter
   ATP [cytosol] + H2O [cytosol] + (2R,4S)-2-methyl-2,3,3,4-tetrahydroxytetrahydrofuran [periplasm] -> ADP [cytosol] + H+ [cytosol] + (2R,4S)-2-methyl-2,3,3,4-tetrahydroxytetrahydrofuran [cytosol] + Phosphate [cytosol]
   Genes: k141_28_81 and k141_5_85

161. Quorum signal AI-2 exporter
   (2R,4S)-2-methyl-2,3,3,4-tetrahydroxytetrahydrofuran [cytosol] -> (2R,4S)-2-methyl-2,3,3,4-tetrahydroxytetrahydrofuran [periplasm]

162. L-arabinose transport via ABC system (periplasm), EC 3.6.3.17
   L-Arabinose [periplasm] + ATP [cytosol] + H2O [cytosol] -> ADP [cytosol] + L-Arabinose [cytosol] + H+ [cytosol] + Phosphate [cytosol]
   Genes: k141_28_83

163. L-arabinose transport via proton antiport (periplasm)
   L-Arabinose [cytosol] + H+ [periplasm] -> L-Arabinose [periplasm] + H+ [cytosol]
   Genes: k141_19_219 or k141_28_80

164. L-arabinose transport via proton symport (periplasm)
   L-Arabinose [periplasm] + H+ [periplasm] -> L-Arabinose [cytosol] + H+ [cytosol]
   Genes: k141_8_43

165. Cadmium (Cd+2) transport out via proton antiport (periplasm)
   Cadmium [cytosol] + H+ [periplasm] + Potassium [periplasm] -> Cadmium [periplasm] + H+ [cytosol] + Potassium [cytosol]
   Genes: k141_19_206

166. Ammonium transport out via K+ antiport (periplasm)
   Potassium [cytosol] + Ammonium [periplasm] -> Potassium [periplasm] + Ammonium [cytosol]
   Genes: k141_5_34

167. Cobalt transport out via proton antiporter (periplasm)
   Co2+ [cytosol] + H+ [periplasm] + Potassium [periplasm] -> Co2+ [periplasm] + H+ [cytosol] + Potassium [cytosol]
   Genes: k141_19_206

168. Nickel transport out via antiport (periplasm)
   H+ [periplasm] + Potassium [periplasm] + Nickel [cytosol] -> H+ [cytosol] + Potassium [cytosol] + Nickel [periplasm]
   Genes: k141_19_206

169. Zinc transport out via antiport (periplasm)
   H+ [periplasm] + Potassium [periplasm] + Zinc [cytosol] -> H+ [cytosol] + Potassium [cytosol] + Zinc [periplasm]
   Genes: k141_19_206

170. Choline transport via ABC system (periplasm)
   ATP [cytosol] + Choline [periplasm] + H2O [cytosol] -> ADP [cytosol] + Choline [cytosol] + H+ [cytosol] + Phosphate [cytosol]
   Genes: k141_20_164 or k141_28_223

171. Choline transport via proton antiport (periplasm)
   Choline [cytosol] + H+ [periplasm] -> Choline [periplasm] + H+ [cytosol]

172. D-carnitine transport via ABC system (periplasm)
   ATP [cytosol] + D-Carnitine [periplasm] + H2O [cytosol] -> ADP [cytosol] + D-Carnitine [cytosol] + H+ [cytosol] + Phosphate [cytosol]
   Genes: k141_8_7

173. L-carnitine/D-carnitine antiporter (periplasm)
   D-Carnitine [cytosol] + L-Carnitine [periplasm] -> D-Carnitine [periplasm] + L-Carnitine [cytosol]

174. Chromate transport via ABC system (periplasm)
   ATP [cytosol] + Chromate [periplasm] + H2O [cytosol] -> ADP [cytosol] + Chromate [cytosol] + H+ [cytosol] + Phosphate [cytosol]
   Genes: k141_28_63 or (k141_19_213 and k141_8_14)

175. Chromate transport out via proton antiport (cytoplasm to periplasm)
   Chromate [cytosol] + H+ [periplasm] -> Chromate [periplasm] + H+ [cytosol]

176. L-cysteine export via ABC system (cytoplasm to periplasm), EC 3.6.3.21
   ATP [cytosol] + L-Cysteine [cytosol] + H2O [cytosol] -> ADP [cytosol] + L-Cysteine [periplasm] + H+ [cytosol] + Phosphate [cytosol]
   Genes: k141_17_27 or k141_5_55 or (k141_17_27 and k141_5_55)

177. L-cysteine uptake via ABC system (periplasm), EC 3.6.3.21
   ATP [cytosol] + L-Cysteine [periplasm] + H2O [cytosol] -> ADP [cytosol] + L-Cysteine [cytosol] + H+ [cytosol] + Phosphate [cytosol]
   Genes: (k141_28_171 and k141_28_98) or (k141_28_170 and k141_28_171 and k141_28_98)

178. D-arabinose transport via ABC system (periplasm)
   D Arabinose [periplasm] + ATP [cytosol] + H2O [cytosol] -> ADP [cytosol] + D Arabinose [cytosol] + H+ [cytosol] + Phosphate [cytosol]
   Genes: k141_28_83

179. D-arabinose transport via proton antiport (periplasm)
   D Arabinose [cytosol] + H+ [periplasm] -> D Arabinose [periplasm] + H+ [cytosol]

180. D-arabinose transport via proton symport (periplasm)
   D Arabinose [periplasm] + H+ [periplasm] -> D Arabinose [cytosol] + H+ [cytosol]
   Genes: k141_8_43

181. Glycine betaine transport via ABC system (periplasm)
   ATP [cytosol] + Glycine betaine [periplasm] + H2O [cytosol] -> ADP [cytosol] + Glycine betaine [cytosol] + H+ [cytosol] + Phosphate [cytosol]
   Genes: k141_20_164 or k141_28_196 or k141_28_223

182. Glycine betaine transport via proton antiport (periplasm)
   Glycine betaine [cytosol] + H+ [periplasm] -> Glycine betaine [periplasm] + H+ [cytosol]

183. Glycine transport in via proton symport (periplasm)
   Glycine [periplasm] + H+ [periplasm] -> Glycine [cytosol] + H+ [cytosol]
   Genes: k141_5_61

184. Glycine transport via facillitated diffusion
   Glycine [cytosol] <-> Glycine [periplasm]
   Genes: k141_17_85

185. Glutathione export via ABC system (cytoplasm to periplasm)
   ATP [cytosol] + Reduced glutathione [cytosol] + H2O [cytosol] -> ADP [cytosol] + Reduced glutathione [periplasm] + H+ [cytosol] + Phosphate [cytosol]
   Genes: k141_17_27 or k141_5_55 or k141_8_46 or (k141_17_27 and k141_5_55)

186. Reduced glutathione via ABC system (periplasm)
   ATP [cytosol] + Reduced glutathione [periplasm] + H2O [cytosol] -> ADP [cytosol] + Reduced glutathione [cytosol] + H+ [cytosol] + Phosphate [cytosol]
   Genes: (k141_19_149 and k141_19_151 and k141_19_182) or (k141_17_60 and k141_19_149 and k141_19_151 and k141_19_182) or (k141_19_149 and k141_19_151 and k141_19_152 and k141_19_182)

187. Lactose transport via proton aniport (periplasm)
   H+ [periplasm] + Lactose [cytosol] -> H+ [cytosol] + Lactose [periplasm]
   Genes: k141_19_219 or k141_28_80

188. Lactose transport via proton symport (periplasm)
   H+ [periplasm] + Lactose [periplasm] -> H+ [cytosol] + Lactose [cytosol]
   Genes: k141_19_262

189. Melibiose transport in via symport (periplasm)
   H+ [periplasm] + Melibiose [periplasm] -> H+ [cytosol] + Melibiose [cytosol]
   Genes: k141_29_3

190. Melibiose transport in via antiport (periplasm)
   H+ [periplasm] + Melibiose [cytosol] -> H+ [cytosol] + Melibiose [periplasm]
   Genes: k141_19_219 or k141_28_80

191. Manganese transport in via permease (no H+)
   Manganese [cytosol] -> Manganese [periplasm]
   Genes: k141_17_56

192. Manganese (Mn+2) transport in via proton symport (periplasm)
   H+ [periplasm] + Manganese [periplasm] -> H+ [cytosol] + Manganese [cytosol]
   Genes: k141_17_16 or k141_24_18

193. Protoheme transport via ABC system  periplasm to cytosol
   ATP [cytosol] + H2O [cytosol] + Protoheme [periplasm] -> ADP [cytosol] + H+ [cytosol] + Protoheme [cytosol] + Phosphate [cytosol]
   Genes: k141_20_149

194. Protoheme transport via ABC system (periplasm), EC 3.6.3.41
   ATP [cytosol] + H2O [cytosol] + Protoheme [cytosol] -> ADP [cytosol] + H+ [cytosol] + Protoheme [periplasm] + Phosphate [cytosol]

195. L-phenylalanine reversible transport via proton symport (periplasm)
   H+ [periplasm] + L-Phenylalanine [periplasm] -> H+ [cytosol] + L-Phenylalanine [cytosol]
   Genes: k141_5_73 or k141_5_97

196. L-phenylalanine transport out (periplasm)
   L-Phenylalanine [cytosol] -> L-Phenylalanine [periplasm]
   Genes: k141_5_97

197. Spermidine transport via ABC system (periplasm), EC 3.6.3.31
   ATP [cytosol] + H2O [cytosol] + Spermidine [periplasm] -> ADP [cytosol] + H+ [cytosol] + Phosphate [cytosol] + Spermidine [cytosol]
   Genes: k141_20_104 or k141_20_17 or k141_22_25 or k141_28_223

198. Spermidine transport out via proton antiport (periplasm)
   H+ [periplasm] + Spermidine [cytosol] -> H+ [cytosol] + Spermidine [periplasm]

199. L-tryptophan reversible transport via proton symport (periplasm)
   H+ [periplasm] + L-Tryptophan [periplasm] -> H+ [cytosol] + L-Tryptophan [cytosol]
   Genes: k141_5_73 or k141_5_97

200. L-tryptophan transport out (periplasm)
   L-Tryptophan [cytosol] -> L-Tryptophan [periplasm]
   Genes: k141_5_97

201. L-tyrosine reversible transport via proton symport (periplasm)
   H+ [periplasm] + L-Tyrosine [periplasm] -> H+ [cytosol] + L-Tyrosine [cytosol]
   Genes: k141_5_73 or k141_5_97

202. L-tyrosine transport out (periplasm)
   L-Tyrosine [cytosol] -> L-Tyrosine [periplasm]
   Genes: k141_5_97

Subsystem: Transport, Inner Membrane